Pathway: Starch and sucrose metabolism - Cutibacterium acnes 6609
KEGG pathway pcn00500
Organism: Cutibacterium acnes 6609 (Prokaryotes > Bacteria > Actinomycetota > Cutibacterium)
The steps and any description are KEGG's general ones. This genome's genes are matched to them by orthology.
Class: Metabolism > Carbohydrate metabolism

Glycogen degradation, glycogen => glucose-6P (module M00855, complete in this genome)
1) Starch => D-Glucose 1-phosphate. Starch + Orthophosphate <=> Amylose + D-Glucose 1-phosphate (R02111, EC 2.4.1.1). Catalysed by glycogen phosphorylase: TIB1ST10_00400; 4-alpha-glucanotransferase: TIB1ST10_08645; glycogen debranching enzyme: TIB1ST10_05725.
2) D-Glucose 1-phosphate <=> D-Glucose 6-phosphate (R08639, EC 5.4.2.2). Catalysed by phosphoglucomutase: TIB1ST10_05675.

Glycogen biosynthesis, glucose-1P => glycogen/starch (module M00854, partly present)
1) D-Glucose 1-phosphate => UDP-glucose. UTP + D-Glucose 1-phosphate <=> Diphosphate + UDP-glucose (R00289, EC 2.7.7.9). Catalysed by UTP--glucose-1-phosphate uridylyltransferase: TIB1ST10_02510.
2) UDP-glucose => Amylose. Reaction R00292. No gene is listed for this step.
3) From the substrate of step 1: D-Glucose 1-phosphate => ADP-glucose. ATP + D-Glucose 1-phosphate <=> Diphosphate + ADP-glucose (R00948, EC 2.7.7.27). Catalysed by glucose-1-phosphate adenylyltransferase: TIB1ST10_03305.
4) ADP-glucose => Amylose. Reaction R02421. No gene is listed for this step.
5) Amylose <=> Starch (R02110, EC 2.4.1.18). Catalysed by 1,4-alpha-glucan branching enzyme: TIB1ST10_05705.

Further reactions
- D-Glucose => D-Glucose 6-phosphate. ATP + D-Glucose <=> ADP + D-Glucose 6-phosphate (R00299, EC 2.7.1.2). Catalysed by glucokinase: TIB1ST10_03730, TIB1ST10_10505.
- D-Glucose 6-phosphate <=> D-Fructose 6-phosphate (R00771, EC 5.3.1.9). Catalysed by glucose-6-phosphate isomerase: pgi (TIB1ST10_10840).
- UDP-glucose + D-Glucose 6-phosphate => alpha,alpha'-Trehalose 6-phosphate. UDP-glucose + alpha-D-Glucose 6-phosphate <=> UDP + alpha,alpha'-Trehalose 6-phosphate (R02737, EC 2.4.1.15). Catalysed by trehalose 6-phosphate synthase: TIB1ST10_04950.
- alpha,alpha'-Trehalose 6-phosphate => alpha,alpha-Trehalose. alpha,alpha'-Trehalose 6-phosphate + H2O <=> alpha,alpha-Trehalose + Orthophosphate (R02778, EC 3.1.3.12). Catalysed by trehalose 6-phosphate phosphatase: TIB1ST10_04955.
- alpha,alpha-Trehalose => alpha,alpha'-Trehalose 6-phosphate. alpha,alpha-Trehalose + Protein N(pi)-phospho-L-histidine <=> alpha,alpha'-Trehalose 6-phosphate + Protein histidine (R02780, EC 2.7.1.201). Catalysed by sugar PTS system EIIA component: TIB1ST10_01515, TIB1ST10_03495.
- D-Glucose 1-phosphate + ADP-glucose => alpha-Maltose 1-phosphate. ADP-glucose + D-Glucose 1-phosphate <=> ADP + alpha-Maltose 1-phosphate (R11530, EC 2.4.1.342). Catalysed by alpha-maltose-1-phosphate synthase: TIB1ST10_03300.
- alpha-Maltose 1-phosphate => Amylose. alpha-Maltose 1-phosphate + Amylose(n) <=> Orthophosphate + Amylose(n+2) (R09994, EC 2.4.99.16). Catalysed by starch synthase (maltosyl-transferring): TIB1ST10_05720.
- Cellobiose => 6-Phospho-beta-D-glucosyl-(1,4)-D-glucose. Protein N(pi)-phospho-L-histidine + Cellobiose <=> Protein histidine + 6-Phospho-beta-D-glucosyl-(1,4)-D-glucose (R11172, EC 2.7.1.205). Catalysed by cellobiose PTS system EIIA component: TIB1ST10_05895; cellobiose PTS system EIIB component: TIB1ST10_05885; cellobiose PTS system EIIC component: TIB1ST10_05890.
- 6-Phospho-beta-D-glucosyl-(1,4)-D-glucose => D-Glucose 6-phosphate + D-Glucose. 6-Phospho-beta-D-glucosyl-(1,4)-D-glucose + H2O <=> D-Glucose + D-Glucose 6-phosphate (R00839, EC 3.2.1.86). Catalysed by 6-phospho-beta-glucosidase: TIB1ST10_00295; 6-phospho-beta-glucosidase: TIB1ST10_05880.
- Starch <=> Dextrin + Maltose (R02112, EC 3.2.1.1, 3.2.1.133). Catalysed by cyclomaltodextrinase / maltogenic alpha-amylase / neopullulanase: TIB1ST10_03055; maltose alpha-D-glucosyltransferase / alpha-amylase: TIB1ST10_05715.
- Maltose => D-Glucose. Maltose + H2O <=> 2 D-Glucose (R00028, EC 3.2.1.20). Catalysed by alpha-glucosidase: TIB1ST10_08380, TIB1ST10_11875.
- Maltose <=> alpha,alpha-Trehalose (R01557, EC 5.4.99.16). Catalysed by maltose alpha-D-glucosyltransferase / alpha-amylase: TIB1ST10_05715.
- Maltose => Maltose 6'-phosphate. Protein N(pi)-phospho-L-histidine + Maltose <=> Protein histidine + Maltose 6'-phosphate (R04111, EC 2.7.1.208). Catalysed by sugar PTS system EIIA component: TIB1ST10_01515, TIB1ST10_03495.
- Maltose => D-Glucose + Amylose. Amylose + n D-Glucose <=> n Maltose (R05196, EC 2.4.1.25). Catalysed by 4-alpha-glucanotransferase: TIB1ST10_08645.
- Maltose => alpha-Maltose 1-phosphate. ATP + Maltose <=> ADP + alpha-Maltose 1-phosphate (R09945, EC 2.7.1.175). Catalysed by maltokinase: TIB1ST10_05710.
- Cyclomaltodextrin => Maltodextrin. Cyclomaltodextrin + H2O <=> Maltodextrin (R03122, EC 3.2.1.54). Catalysed by cyclomaltodextrinase / maltogenic alpha-amylase / neopullulanase: TIB1ST10_03055.
- Maltodextrin => Maltose. Maltodextrin + H2O <=> Maltose (R11262, EC 3.2.1.1, 3.2.1.133). Catalysed by cyclomaltodextrinase / maltogenic alpha-amylase / neopullulanase: TIB1ST10_03055; maltose alpha-D-glucosyltransferase / alpha-amylase: TIB1ST10_05715.
- Sucrose => D-Glucose + D-Fructose. Sucrose + H2O <=> D-Fructose + D-Glucose (R00801, EC 3.2.1.20). Catalysed by alpha-glucosidase: TIB1ST10_08380, TIB1ST10_11875.
- Sucrose => Sucrose 6-phosphate. Sucrose + Protein N(pi)-phospho-L-histidine <=> Sucrose 6-phosphate + Protein histidine (R00811, EC 2.7.1.211). Catalysed by sucrose PTS system EIIBCA or EIIBC component: TIB1ST10_05860.
- Sucrose => D-Fructose + Amylose. Sucrose + Amylose <=> D-Fructose + Amylose (R01823, EC 2.4.1.4). Catalysed by amylosucrase: TIB1ST10_04635.

Modules complete in this genome
- Glycogen degradation, glycogen => glucose-6P (M00855)
